One subsystem of AspWSBS2006 (maureencarey/paradigm), a genome-scale metabolic model of an organism or community that the file does not name: 41 reactions and 19 genes.
The model file names no subsystems; reactions are grouped by the subsystem or pathway that their identifiers have in BiGG, VMH, KEGG or MetaCyc, so a group may be only a fragment of its pathway.

1. Adenosine kinase, EC 2.7.1.20, 2.7.1.74
   Adenosine + ATP -> ADP + AMP + H+  (cytosol)
   Genes: A8A55_1576-t41_1-p1

2. Ribonucleoside triphosphate reductase  ATP, EC 1.17.4.2
   ATP + Reduced thioredoxin -> DATP + H2O + Oxidized thioredoxin  (cytosol)
   Genes: A8A55_0301-t41_1-p1

3. Ribonucleoside triphosphate reductase  GTP, EC 1.17.4.2
   GTP + Reduced thioredoxin -> DGTP + H2O + Oxidized thioredoxin  (cytosol)
   Genes: A8A55_0301-t41_1-p1

4. Deoxyadenylate kinase, EC 2.7.4.11, 2.7.4.3, 2.7.4.13
   ATP + DAMP -> ADP + DADP  (cytosol)
   Genes: (A8A55_1576-t41_1-p1 and A8A55_1576-t41_1-p1) or A8A55_0271-t41_1-p1 or A8A55_1183-t41_1-p1 or A8A55_1184-t41_1-p1 or A8A55_1337-t41_1-p1 or A8A55_1576-t41_1-p1

5. Nucleoside-diphosphate kinase (ATP:dADP), EC 2.7.4.6
   ATP + DADP -> ADP + DATP  (cytosol)
   Genes: A8A55_1437-t41_1-p1 or A8A55_1576-t41_1-p1

6. Nucleoside-triphosphatase (GTP), EC 3.6.1.5, 3.6.5.1, 3.6.5.3, 3.6.5.6, 3.6.5.2, 3.6.5.4, 3.6.1.15, 3.6.5.5
   GTP + H2O -> GDP + H+ + Phosphate  (cytosol)
   Genes: A8A55_1870-t41_1-p1

7. Adentylate kinase (GTP), EC 2.7.4.10, 2.7.4.4
   AMP + GTP -> ADP + GDP  (cytosol)
   Genes: A8A55_1576-t41_1-p1

8. Adenylate cyclase, EC 4.6.1.1
   ATP -> CAMP + Diphosphate  (cytosol)
   Genes: A8A55_0573-t41_1-p1

9. Ap4A synthetase, EC 2.7.7
   2 ATP + H+ -> P1,P4-Bis(5'-adenosyl) tetraphosphate + Diphosphate  (cytosol)
   Genes: A8A55_0774-t41_1-p1

10. Ap4A hydrolase, EC 3.6.1.41
   P1,P4-Bis(5'-adenosyl) tetraphosphate + H2O -> 2 ADP + 2 H+  (cytosol)
   Genes: A8A55_0060-t41_1-p1

11. Cytosine deaminase, EC 3.5.4.1
   Cytosine + H2O + H+ -> Ammonium + Uracil  (cytosol)
   Genes: A8A55_1657-t41_1-p1

12. Deoxyguanylate kinase (dGMP:ATP), EC 2.7.4.13, 2.7.4.12, 2.7.4.8
   ATP + DGMP -> ADP + DGDP  (cytosol)
   Genes: A8A55_1183-t41_1-p1 or A8A55_1562-t41_1-p1

13. Nucleoside-diphosphate kinase (ATP:dGDP), EC 2.7.4.6
   ATP + DGDP -> ADP + DGTP  (cytosol)
   Genes: A8A55_1437-t41_1-p1 or A8A55_1576-t41_1-p1

14. Nucleoside-diphosphate kinase (ATP:GDP), EC 2.7.4.6
   ATP + GDP -> ADP + GTP  (cytosol)
   Genes: A8A55_1437-t41_1-p1 or A8A55_1576-t41_1-p1

15. Nucleoside-diphosphate kinase (ATP:UDP), EC 2.7.4.6
   ATP + UDP -> ADP + UTP  (cytosol)
   Genes: A8A55_1437-t41_1-p1 or A8A55_1576-t41_1-p1

16. Ribonucleoside triphosphate reductase  UTP, EC 1.17.4.2
   Reduced thioredoxin + UTP -> DUTP + H2O + Oxidized thioredoxin  (cytosol)
   Genes: A8A55_0301-t41_1-p1

17. DUTP diphosphatase, EC 3.6.1.23, 3.6.1.9, 3.6.1.-
   DUTP + H2O -> DUMP + H+ + Diphosphate  (cytosol)
   Genes: A8A55_2862-t41_1-p1

18. Uridylate kinase (dUMP), EC 2.7.4.9, 2.7.4.13, 2.7.4.4
   ATP + DUMP -> ADP + DUDP  (cytosol)
   Genes: A8A55_0469-t41_1-p1

19. Nucleoside-diphosphate kinase (ATP:dUDP), EC 2.7.4.6
   ATP + DUDP -> ADP + DUTP  (cytosol)
   Genes: A8A55_1437-t41_1-p1 or A8A55_1576-t41_1-p1

20. Thymidylate synthase, EC 2.1.1.45
   DUMP + 5,10-Methylenetetrahydrofolate -> 7,8-Dihydrofolate + DTMP  (cytosol)
   Genes: A8A55_0867-t41_1-p1

21. DTMP kinase, EC 2.7.4.9, 2.7.4.13, 2.7.4.12
   ATP + DTMP -> ADP + DTDP  (cytosol)
   Genes: A8A55_0469-t41_1-p1

22. Nucleoside-diphosphate kinase (ATP:dTDP), EC 2.7.4.6
   ATP + DTDP -> ADP + DTTP  (cytosol)
   Genes: A8A55_1437-t41_1-p1 or A8A55_1576-t41_1-p1

23. Ribonucleoside-diphosphate reductase (GDP), EC 1.17.4.1
   GDP + Reduced thioredoxin -> DGDP + H2O + Oxidized thioredoxin  (cytosol)
   Genes: (A8A55_0023-t41_1-p1 and A8A55_0301-t41_1-p1 and A8A55_0773-t41_1-p1) or (A8A55_0023-t41_1-p1 and A8A55_0773-t41_1-p1) or (A8A55_0301-t41_1-p1 and A8A55_0773-t41_1-p1) or A8A55_0301-t41_1-p1 or A8A55_0773-t41_1-p1

24. Nucleoside diphosphatase  GDP, EC 3.6.1.42, 3.6.1.5, 3.6.1.6
   GDP + H2O -> GMP + H+ + Phosphate  (cytosol)
   Genes: A8A55_1870-t41_1-p1

25. Guanylate kinase (GMP:ATP), EC 2.7.4.8
   ATP + GMP -> ADP + GDP  (cytosol)
   Genes: A8A55_1183-t41_1-p1 or A8A55_1562-t41_1-p1

26. Adenylate kinase, EC 2.7.4.3
   AMP + ATP -> 2 ADP  (cytosol)
   Genes: A8A55_0271-t41_1-p1 or A8A55_1183-t41_1-p1 or A8A55_1184-t41_1-p1 or A8A55_1576-t41_1-p1

27. Adentylate kinase (ITP)
   AMP + ITP -> ADP + IDP  (cytosol)
   Genes: A8A55_1576-t41_1-p1

28. Cytidylate kinase (CMP), EC 2.7.4.25, 2.7.4.14
   ATP + CMP -> ADP + CDP  (cytosol)
   Genes: A8A55_1183-t41_1-p1

29. Nucleoside-diphosphate kinase (ATP:CDP), EC 2.7.4.6
   ATP + CDP -> ADP + CTP  (cytosol)
   Genes: A8A55_1437-t41_1-p1 or A8A55_1576-t41_1-p1

30. Ribonucleoside triphosphate reductase  CTP, EC 1.17.4.2
   CTP + Reduced thioredoxin -> DCTP + H2O + Oxidized thioredoxin  (cytosol)
   Genes: A8A55_0301-t41_1-p1

31. Nucleoside-triphosphatase (CTP), EC 3.6.1.5, 3.6.1.15
   CTP + H2O -> CDP + H+ + Phosphate  (cytosol)
   Genes: A8A55_1870-t41_1-p1

32. Ribonucleoside-diphosphate reductase (CDP), EC 1.17.4.1
   CDP + Reduced thioredoxin -> DCDP + H2O + Oxidized thioredoxin  (cytosol)
   Genes: (A8A55_0023-t41_1-p1 and A8A55_0301-t41_1-p1 and A8A55_0773-t41_1-p1) or (A8A55_0023-t41_1-p1 and A8A55_0773-t41_1-p1) or (A8A55_0301-t41_1-p1 and A8A55_0773-t41_1-p1) or A8A55_0301-t41_1-p1 or A8A55_0773-t41_1-p1

33. Nucleoside-diphosphate kinase (ATP:dCDP), EC 2.7.4.6
   ATP + DCDP -> ADP + DCTP  (cytosol)
   Genes: A8A55_1437-t41_1-p1 or A8A55_1576-t41_1-p1

34. CDP phosphohydrolase, EC 3.6.1.5, 3.6.1.6
   CDP + H2O -> CMP + H+ + Phosphate  (cytosol)
   Genes: A8A55_1870-t41_1-p1

35. Cytidylate kinase (dCMP), EC 2.7.4.25, 2.7.4.13, 2.7.4.14
   ATP + DCMP -> ADP + DCDP  (cytosol)
   Genes: A8A55_1183-t41_1-p1

36. Ribonucleoside-diphosphate reductase (ADP), EC 1.17.4.1
   ADP + Reduced thioredoxin -> DADP + H2O + Oxidized thioredoxin  (cytosol)
   Genes: (A8A55_0023-t41_1-p1 and A8A55_0301-t41_1-p1 and A8A55_0773-t41_1-p1) or (A8A55_0023-t41_1-p1 and A8A55_0773-t41_1-p1) or (A8A55_0301-t41_1-p1 and A8A55_0773-t41_1-p1) or A8A55_0301-t41_1-p1 or A8A55_0773-t41_1-p1

37. Ribonucleoside-diphosphate reductase (UDP), EC 1.17.4.1
   Reduced thioredoxin + UDP -> DUDP + H2O + Oxidized thioredoxin  (cytosol)
   Genes: (A8A55_0023-t41_1-p1 and A8A55_0301-t41_1-p1 and A8A55_0773-t41_1-p1) or (A8A55_0023-t41_1-p1 and A8A55_0773-t41_1-p1) or (A8A55_0301-t41_1-p1 and A8A55_0773-t41_1-p1) or A8A55_0301-t41_1-p1 or A8A55_0773-t41_1-p1

38. Nucleoside diphosphatase  ADP, EC 3.6.1.5
   ADP + H2O -> AMP + H+ + Phosphate  (cytosol)
   Genes: A8A55_1870-t41_1-p1

39. Nucleoside diphosphatase  UDP, EC 3.6.1.5, 3.6.1.6
   H2O + UDP -> H+ + Phosphate + UMP  (cytosol)
   Genes: A8A55_1870-t41_1-p1

40. UMP kinase, EC 2.7.4.22, 2.7.4.14, 2.7.4.4
   ATP + UMP -> ADP + UDP  (cytosol)
   Genes: A8A55_1183-t41_1-p1

41. Pyruvate kinase(3), EC 2.7.1.40
   GDP + H+ + Phosphoenolpyruvate -> GTP + Pyruvate  (cytosol)
   Genes: A8A55_0949-t41_1-p1

Genes: A8A55_1576-t41_1-p1, A8A55_2862-t41_1-p1, A8A55_1437-t41_1-p1, A8A55_0023-t41_1-p1, A8A55_0301-t41_1-p1, A8A55_0773-t41_1-p1, A8A55_1870-t41_1-p1, A8A55_0271-t41_1-p1, A8A55_1183-t41_1-p1, A8A55_1184-t41_1-p1, A8A55_1337-t41_1-p1, A8A55_1562-t41_1-p1, A8A55_0573-t41_1-p1, A8A55_0774-t41_1-p1, A8A55_1657-t41_1-p1, A8A55_0469-t41_1-p1, A8A55_0060-t41_1-p1, A8A55_0867-t41_1-p1, A8A55_0949-t41_1-p1

Subsystem: Nucleotide Salvage Pathway